Transport in an organism or community that the file does not name
Subsystem of F3R08 (sirno/niche_expansion_data), a genome-scale metabolic model of an organism or community that the file does not name. It holds 89 reactions and 114 genes.
The model file names no subsystems; reactions are grouped by the subsystem or pathway that their identifiers have in BiGG, VMH, KEGG or MetaCyc, so a group may be only a fragment of its pathway.

1. 2 Phosphoglycolate transport inout via proton symport (2PGLYCt6)
   H+ [extracellular space] + 2-Phosphoglycolate [extracellular space] <=> 2-Phosphoglycolate [cytosol] + H+ [cytosol]

2. N-Acetyl-D-glucosamine transport via PEP:Pyr PTS (ACGApts)
   Phosphoenolpyruvate [cytosol] + N-Acetyl-D-glucosamine [extracellular space] => N-Acetyl-D-glucosamine 6-phosphate [cytosol] + Pyruvate [cytosol]
   Genes: SEED_fig_6666666_304738_peg_3497 and SEED_fig_6666666_304738_peg_935

3. L-alanine transport via ABC system (ALAabc)
   ATP [cytosol] + H2O [cytosol] + L-Alanine [extracellular space] => ADP [cytosol] + L-Alanine [cytosol] + H+ [cytosol] + Phosphate [cytosol]
   Genes: (SEED_fig_6666666_304738_peg_1878 and SEED_fig_6666666_304738_peg_1879 and SEED_fig_6666666_304738_peg_1881 and SEED_fig_6666666_304738_peg_1882) or (SEED_fig_6666666_304738_peg_705 and SEED_fig_6666666_304738_peg_707 and SEED_fig_6666666_304738_peg_708 and SEED_fig_6666666_304738_peg_709 and SEED_fig_6666666_304738_peg_737)

4. L-arabinose transport via ABC system (ARBabc), EC 3.6.3.17
   ATP [cytosol] + H2O [cytosol] + L-Arabinose [extracellular space] => ADP [cytosol] + L-Arabinose [cytosol] + H+ [cytosol] + Phosphate [cytosol]
   Genes: SEED_fig_6666666_304738_peg_2216

5. L-aspartate transport via ABC system (ASPabc), EC 3.6.3.21
   ATP [cytosol] + H2O [cytosol] + L-Aspartate [extracellular space] => ADP [cytosol] + L-Aspartate [cytosol] + H+ [cytosol] + Phosphate [cytosol]
   Genes: SEED_fig_6666666_304738_peg_2030

6. L aspartate reversible transport via proton symport (ASPt2r)
   L-Aspartate [extracellular space] + H+ [extracellular space] <=> L-Aspartate [cytosol] + H+ [cytosol]
   Genes: SEED_fig_6666666_304738_peg_2104

7. Calcium efflux  via ABC system (CA2abc1), EC 3.6.3, 3.6.3.8
   ATP [cytosol] + Calcium [cytosol] + H2O [cytosol] => ADP [cytosol] + H+ [cytosol] + Phosphate [cytosol] + Calcium [extracellular space]
   Genes: SEED_fig_6666666_304738_peg_1598

8. Cellobiose transport via ATP transporter (CELLBabc)
   ATP [cytosol] + H2O [cytosol] + Cellobiose [extracellular space] => ADP [cytosol] + H+ [cytosol] + Phosphate [cytosol] + Cellobiose [cytosol]
   Genes: SEED_fig_6666666_304738_peg_528

9. Choline transport via ABC system (CHLabc)
   ATP [cytosol] + H2O [cytosol] + Choline [extracellular space] => ADP [cytosol] + Choline [cytosol] + H+ [cytosol] + Phosphate [cytosol]
   Genes: SEED_fig_6666666_304738_peg_3117

10. Choline sulfate transport in via ABC system (CHOLSabc_1)
   ATP [cytosol] + H2O [cytosol] + Choline sulfate [extracellular space] => ADP [cytosol] + H+ [cytosol] + Phosphate [cytosol] + Choline sulfate [cytosol]
   Genes: SEED_fig_6666666_304738_peg_3117

11. Cobalt transport via ABC system (COabc)
   ATP [cytosol] + H2O [cytosol] + Co2+ [extracellular space] => ADP [cytosol] + Co2+ [cytosol] + H+ [cytosol] + Phosphate [cytosol]

12. Chromate transport out via proton antiport (CRO4t3)
   H+ [extracellular space] + Chromate [cytosol] => H+ [cytosol] + Chromate [extracellular space]

13. Dipeptide transport via ABC system  cgly (DIPEPabc15)
   ATP [cytosol] + H2O [cytosol] + Cys-Gly [extracellular space] => ADP [cytosol] + Cys-Gly [cytosol] + H+ [cytosol] + Phosphate [cytosol]
   Genes: SEED_fig_6666666_304738_peg_3067 and SEED_fig_6666666_304738_peg_3068 and SEED_fig_6666666_304738_peg_527

14. Iron (II) transport via ABC system (FE2abc)
   ATP [cytosol] + H2O [cytosol] + Fe2+ [extracellular space] => ADP [cytosol] + Fe2+ [cytosol] + H+ [cytosol] + Phosphate [cytosol]
   Genes: SEED_fig_6666666_304738_peg_2569 or SEED_fig_6666666_304738_peg_3919 or SEED_fig_6666666_304738_peg_880

15. Iron (III) transport via ABC system (FE3abc), EC 3.6.3.30
   ATP [cytosol] + H2O [cytosol] + Fe3+ [extracellular space] => ADP [cytosol] + Fe3+ [cytosol] + H+ [cytosol] + Phosphate [cytosol]
   Genes: SEED_fig_6666666_304738_peg_1958 or SEED_fig_6666666_304738_peg_880

16. Iron  III  dicitrate transport via ABC system (FEDCabc)
   ATP [cytosol] + H2O [cytosol] + 2 Citrate [extracellular space] + Fe3+ [extracellular space] => ADP [cytosol] + 2 Citrate [cytosol] + Fe3+ [cytosol] + H+ [cytosol] + Phosphate [cytosol]
   Genes: SEED_fig_6666666_304738_peg_1958 or (SEED_fig_6666666_304738_peg_1917 and SEED_fig_6666666_304738_peg_1918 and SEED_fig_6666666_304738_peg_1919)

17. Formate transport in via proton symport (FORt2)
   Formate [extracellular space] + H+ [extracellular space] => Formate [cytosol] + H+ [cytosol]
   Genes: SEED_fig_6666666_304738_peg_1151

18. D-fructose transport via PEP:Pyr PTS (FRUpts)
   Phosphoenolpyruvate [cytosol] + D-Fructose [extracellular space] => D-Fructose 1-phosphate [cytosol] + Pyruvate [cytosol]
   Genes: SEED_fig_6666666_304738_peg_933 or (SEED_fig_6666666_304738_peg_3497 and SEED_fig_6666666_304738_peg_935) or (SEED_fig_6666666_304738_peg_3497 and SEED_fig_6666666_304738_peg_933 and SEED_fig_6666666_304738_peg_935)

19. Galactarate transport in via proton symport (GALCTRt2)
   H+ [extracellular space] + D Galactarate [extracellular space] => H+ [cytosol] + D Galactarate [cytosol]

20. D-glucosamine transport via PEP:Pyr PTS (GAMpts)
   Phosphoenolpyruvate [cytosol] + D-Glucosamine [extracellular space] => D-Glucosamine 6-phosphate [cytosol] + Pyruvate [cytosol]
   Genes: SEED_fig_6666666_304738_peg_3497 and SEED_fig_6666666_304738_peg_935

21. Gamma butyrobetaine transport in via ABC system (GBBTNabc)
   ATP [cytosol] + H2O [cytosol] + Gamma-butyrobetaine [extracellular space] => ADP [cytosol] + Gamma-butyrobetaine [cytosol] + H+ [cytosol] + Phosphate [cytosol]
   Genes: SEED_fig_6666666_304738_peg_3117

22. D-glucose transport via ABC system (GLCabc), EC 3.6.3.17
   ATP [cytosol] + H2O [cytosol] + D-Glucose [extracellular space] => ADP [cytosol] + D-Glucose [cytosol] + H+ [cytosol] + Phosphate [cytosol]
   Genes: SEED_fig_6666666_304738_peg_222 and SEED_fig_6666666_304738_peg_223 and SEED_fig_6666666_304738_peg_224

23. D-glucose transport via PEP:Pyr PTS (GLCpts)
   Phosphoenolpyruvate [cytosol] + D-Glucose [extracellular space] => D-Glucose 6-phosphate [cytosol] + Pyruvate [cytosol]
   Genes: SEED_fig_6666666_304738_peg_3497 and SEED_fig_6666666_304738_peg_935

24. L-glutamine transport via ABC system (GLNabc), EC 3.6.3.21
   ATP [cytosol] + H2O [cytosol] + L-Glutamine [extracellular space] => ADP [cytosol] + L-Glutamine [cytosol] + H+ [cytosol] + Phosphate [cytosol]
   Genes: SEED_fig_6666666_304738_peg_925 or (SEED_fig_6666666_304738_peg_2030 and SEED_fig_6666666_304738_peg_3840) or (SEED_fig_6666666_304738_peg_2031 and SEED_fig_6666666_304738_peg_2032 and SEED_fig_6666666_304738_peg_3849)

25. L-glutamate transport via ABC system (GLUabc), EC 3.6.3.21
   ATP [cytosol] + H2O [cytosol] + L-Glutamate [extracellular space] => ADP [cytosol] + L-Glutamate [cytosol] + H+ [cytosol] + Phosphate [cytosol]
   Genes: SEED_fig_6666666_304738_peg_2030 or (SEED_fig_6666666_304738_peg_2030 and SEED_fig_6666666_304738_peg_3841)

26. L glutamate transport via proton symport  reversible (GLUt2r)
   L-Glutamate [extracellular space] + H+ [extracellular space] <=> L-Glutamate [cytosol] + H+ [cytosol]
   Genes: SEED_fig_6666666_304738_peg_2104

27. Na+/glutamate symport (GLUt4)
   L-Glutamate [extracellular space] + Sodium [extracellular space] => L-Glutamate [cytosol] + Sodium [cytosol]
   Genes: SEED_fig_6666666_304738_peg_2104

28. Glycine transport via ABC system (GLYabcpp)
   ATP [cytosol] + H2O [cytosol] + Glycine [periplasm] => ADP [cytosol] + Glycine [cytosol] + H+ [cytosol] + Phosphate [cytosol]
   Genes: (SEED_fig_6666666_304738_peg_2067 and SEED_fig_6666666_304738_peg_3204 and SEED_fig_6666666_304738_peg_737) or (SEED_fig_6666666_304738_peg_188 and SEED_fig_6666666_304738_peg_189 and SEED_fig_6666666_304738_peg_190 and SEED_fig_6666666_304738_peg_191)

29. Glycine betaine transport via ABC system (GLYBabc)
   ATP [cytosol] + H2O [cytosol] + Glycine betaine [extracellular space] => ADP [cytosol] + Glycine betaine [cytosol] + H+ [cytosol] + Phosphate [cytosol]
   Genes: SEED_fig_6666666_304738_peg_1664 or SEED_fig_6666666_304738_peg_3117 or (SEED_fig_6666666_304738_peg_1664 and SEED_fig_6666666_304738_peg_1665)

30. Glycine betaine transport via proton symport, reversible (GLYBt2r)
   Glycine betaine [extracellular space] + H+ [extracellular space] <=> Glycine betaine [cytosol] + H+ [cytosol]
   Genes: SEED_fig_6666666_304738_peg_2196 or SEED_fig_6666666_304738_peg_2863

31. Sn-Glycerol 3-phosphate transport via ABC system (GLYC3Pabc), EC 3.6.3.20
   ATP [cytosol] + H2O [cytosol] + Glycerol 3-phosphate [extracellular space] => ADP [cytosol] + Glycerol 3-phosphate [cytosol] + H+ [cytosol] + Phosphate [cytosol]
   Genes: SEED_fig_6666666_304738_peg_2214 or SEED_fig_6666666_304738_peg_222 or (SEED_fig_6666666_304738_peg_222 and SEED_fig_6666666_304738_peg_224)

32. Hexadecanoate transport via proton symport (HDCAt2)
   H+ [extracellular space] + Hexadecanoate (n-C16:0) [extracellular space] => H+ [cytosol] + Hexadecanoate (n-C16:0) [cytosol]
   Genes: SEED_fig_6666666_304738_peg_2982

33. Hexadecanoate transport via proton symport (HDCAt2pp)
   H+ [periplasm] + Hexadecanoate (n-C16:0) [periplasm] => H+ [cytosol] + Hexadecanoate (n-C16:0) [cytosol]
   Genes: SEED_fig_6666666_304738_peg_2982 or SEED_fig_6666666_304738_peg_316

34. L-histidine transport via ABC system (HISabc), EC 3.6.3.21
   ATP [cytosol] + H2O [cytosol] + L-Histidine [extracellular space] => ADP [cytosol] + H+ [cytosol] + L-Histidine [cytosol] + Phosphate [cytosol]
   Genes: SEED_fig_6666666_304738_peg_1904 and SEED_fig_6666666_304738_peg_1906

35. Indoleacetaldehyde transport  extracellular (ID3ACALDt)
   Indole 3 acetaldehyde [cytosol] <=> Indole 3 acetaldehyde [extracellular space]

36. L-isoleucine transport via ABC system (ILEabc)
   ATP [cytosol] + H2O [cytosol] + L-Isoleucine [extracellular space] => ADP [cytosol] + H+ [cytosol] + L-Isoleucine [cytosol] + Phosphate [cytosol]
   Genes: (SEED_fig_6666666_304738_peg_1878 and SEED_fig_6666666_304738_peg_1879 and SEED_fig_6666666_304738_peg_1881 and SEED_fig_6666666_304738_peg_1882) or (SEED_fig_6666666_304738_peg_705 and SEED_fig_6666666_304738_peg_707 and SEED_fig_6666666_304738_peg_708 and SEED_fig_6666666_304738_peg_709 and SEED_fig_6666666_304738_peg_737)

37. L isoleucine reversible transport via proton symport (ILEt2r)
   H+ [extracellular space] + L-Isoleucine [extracellular space] <=> H+ [cytosol] + L-Isoleucine [cytosol]
   Genes: SEED_fig_6666666_304738_peg_845 or (SEED_fig_6666666_304738_peg_844 and SEED_fig_6666666_304738_peg_845)

38. Inositol transport in via ABC transport (INSTabc)
   ATP [cytosol] + H2O [cytosol] + Myo-Inositol [extracellular space] => ADP [cytosol] + H+ [cytosol] + Myo-Inositol [cytosol] + Phosphate [cytosol]
   Genes: SEED_fig_6666666_304738_peg_224 and SEED_fig_6666666_304738_peg_659

39. Inositol transport in via proton symport (INSTt2)
   H+ [extracellular space] + Myo-Inositol [extracellular space] <=> H+ [cytosol] + Myo-Inositol [cytosol]

40. Potassium transport via uniport (facilitated diffusion) (Kt1)
   Potassium [extracellular space] => Potassium [cytosol]
   Genes: SEED_fig_6666666_304738_peg_3529

41. Lactose transport via ABC system (import) (LCTSabc)
   ATP [cytosol] + H2O [cytosol] + Lactose [extracellular space] => ADP [cytosol] + H+ [cytosol] + Lactose [cytosol] + Phosphate [cytosol]
   Genes: SEED_fig_6666666_304738_peg_2215

42. Cysteate transport via ABC system (LCYSTabc)
   ATP [cytosol] + H2O [cytosol] + L-Cysteate [extracellular space] => ADP [cytosol] + H+ [cytosol] + Phosphate [cytosol] + L-Cysteate [cytosol]
   Genes: SEED_fig_6666666_304738_peg_2175 and SEED_fig_6666666_304738_peg_3116

43. L-leucine transport via ABC system (LEUabc)
   ATP [cytosol] + H2O [cytosol] + L-Leucine [extracellular space] => ADP [cytosol] + H+ [cytosol] + L-Leucine [cytosol] + Phosphate [cytosol]
   Genes: (SEED_fig_6666666_304738_peg_1878 and SEED_fig_6666666_304738_peg_1879 and SEED_fig_6666666_304738_peg_1881 and SEED_fig_6666666_304738_peg_1882) or (SEED_fig_6666666_304738_peg_705 and SEED_fig_6666666_304738_peg_707 and SEED_fig_6666666_304738_peg_708 and SEED_fig_6666666_304738_peg_709 and SEED_fig_6666666_304738_peg_737)

44. L leucine reversible transport via proton symport (LEUt2r)
   H+ [extracellular space] + L-Leucine [extracellular space] <=> H+ [cytosol] + L-Leucine [cytosol]
   Genes: SEED_fig_6666666_304738_peg_845 or (SEED_fig_6666666_304738_peg_844 and SEED_fig_6666666_304738_peg_845)

45. D malate transport in via proton symport (MAL_Dt2)
   H+ [extracellular space] + D-Malate [extracellular space] => H+ [cytosol] + D-Malate [cytosol]

46. Maltose transport via ABC system (MALTabc), EC 3.6.3.19
   ATP [cytosol] + H2O [cytosol] + Maltose [extracellular space] => ADP [cytosol] + H+ [cytosol] + Maltose [cytosol] + Phosphate [cytosol]
   Genes: SEED_fig_6666666_304738_peg_2213 or (SEED_fig_6666666_304738_peg_222 and SEED_fig_6666666_304738_peg_224) or (SEED_fig_6666666_304738_peg_222 and SEED_fig_6666666_304738_peg_223 and SEED_fig_6666666_304738_peg_224)

47. Maltotriose transport via ABC system (MALTTRabc), EC 3.6.3
   ATP [cytosol] + H2O [cytosol] + Maltotriose [extracellular space] => ADP [cytosol] + H+ [cytosol] + Maltotriose [cytosol] + Phosphate [cytosol]
   Genes: SEED_fig_6666666_304738_peg_2213

48. MAN1P transport inout via proton symport (MAN1Pt6)
   H+ [extracellular space] + D-Mannose 1-phosphate [extracellular space] <=> H+ [cytosol] + D-Mannose 1-phosphate [cytosol]

49. D-mannose transport via PEP:Pyr PTS (MANpts)
   Phosphoenolpyruvate [cytosol] + D-Mannose [extracellular space] => D-Mannose 6-phosphate [cytosol] + Pyruvate [cytosol]
   Genes: SEED_fig_6666666_304738_peg_3497 and SEED_fig_6666666_304738_peg_935

50. L-methionine transport via ABC system (METabc)
   ATP [cytosol] + H2O [cytosol] + L-Methionine [extracellular space] => ADP [cytosol] + H+ [cytosol] + L-Methionine [cytosol] + Phosphate [cytosol]
   Genes: (SEED_fig_6666666_304738_peg_3395 and SEED_fig_6666666_304738_peg_3397) or (SEED_fig_6666666_304738_peg_3395 and SEED_fig_6666666_304738_peg_3396 and SEED_fig_6666666_304738_peg_3397)

51. L methionine S oxide transport via ABC system (METSabc)
   ATP [cytosol] + H2O [cytosol] + L Methionine S oxide [extracellular space] => ADP [cytosol] + H+ [cytosol] + Phosphate [cytosol] + L Methionine S oxide [cytosol]
   Genes: SEED_fig_6666666_304738_peg_3395 and SEED_fig_6666666_304738_peg_3396 and SEED_fig_6666666_304738_peg_3397

52. L methionine R oxide transport via ABC system (METSRabc)
   ATP [cytosol] + H2O [cytosol] + L methionine R oxide [extracellular space] => ADP [cytosol] + H+ [cytosol] + Phosphate [cytosol] + L methionine R oxide [cytosol]
   Genes: SEED_fig_6666666_304738_peg_3395 and SEED_fig_6666666_304738_peg_3396 and SEED_fig_6666666_304738_peg_3397

53. Magnesium transport in/out via permease (no H+) (MGt5)
   Magnesium [extracellular space] => Magnesium [cytosol]
   Genes: SEED_fig_6666666_304738_peg_936

54. Manganese transport via ABC system (MNabc), EC 3.6.3.35
   ATP [cytosol] + H2O [cytosol] + Mn2+ [extracellular space] => ADP [cytosol] + H+ [cytosol] + Mn2+ [cytosol] + Phosphate [cytosol]
   Genes: SEED_fig_6666666_304738_peg_2292 or SEED_fig_6666666_304738_peg_3473

55. Molybdate transport via ABC system (MOBDabc), EC 3.6.3.29
   ATP [cytosol] + H2O [cytosol] + Molybdate [extracellular space] => ADP [cytosol] + H+ [cytosol] + Molybdate [cytosol] + Phosphate [cytosol]
   Genes: SEED_fig_6666666_304738_peg_1657 or SEED_fig_6666666_304738_peg_3220 or (SEED_fig_6666666_304738_peg_1657 and SEED_fig_6666666_304738_peg_3220)

56. Methanesulfonate transport via ABC system (MSO3abc)
   ATP [cytosol] + H2O [cytosol] + Methanesulfonate [extracellular space] => ADP [cytosol] + H+ [cytosol] + Methanesulfonate [cytosol] + Phosphate [cytosol]
   Genes: SEED_fig_6666666_304738_peg_2175 and SEED_fig_6666666_304738_peg_3116

57. NADH: quinone oxidoreductas, NQR-type (NADHNQR)
   4 H+ [cytosol] + Sodium [cytosol] + Nicotinamide adenine dinucleotide - reduced [cytosol] + Ubiquinone-8 [cytosol] => Nicotinamide adenine dinucleotide [cytosol] + Ubiquinol-8 [cytosol] + 3 H+ [periplasm] + Sodium [periplasm]
   Genes: SEED_fig_6666666_304738_peg_120 and SEED_fig_6666666_304738_peg_121 and SEED_fig_6666666_304738_peg_122 and SEED_fig_6666666_304738_peg_123 and SEED_fig_6666666_304738_peg_124 and SEED_fig_6666666_304738_peg_125

58. Sodium proton antiporter (H:NA is 2) (NAt3_2)
   Sodium [cytosol] + 2 H+ [extracellular space] => 2 H+ [cytosol] + Sodium [extracellular space]
   Genes: SEED_fig_6666666_304738_peg_1257

59. Ammonia ireversible transport (periplasm) (NH4tpp_1)
   H+ [periplasm] + Ammonium [periplasm] => H+ [cytosol] + Ammonium [cytosol]
   Genes: SEED_fig_6666666_304738_peg_2999

60. Nickel transport via ABC system (NIabc), EC 3.6.3.24
   ATP [cytosol] + H2O [cytosol] + Nickel [extracellular space] => ADP [cytosol] + H+ [cytosol] + Nickel [cytosol] + Phosphate [cytosol]
   Genes: SEED_fig_6666666_304738_peg_2009 or SEED_fig_6666666_304738_peg_385

61. Octadecanoate transport via proton symport (OCDCAt2)
   H+ [extracellular space] + Octadecanoate (n-C18:0) [extracellular space] => H+ [cytosol] + Octadecanoate (n-C18:0) [cytosol]
   Genes: SEED_fig_6666666_304738_peg_2982

62. Octadecanoate transport via proton symport (OCDCAt2pp)
   H+ [periplasm] + Octadecanoate (n-C18:0) [periplasm] => H+ [cytosol] + Octadecanoate (n-C18:0) [cytosol]
   Genes: SEED_fig_6666666_304738_peg_477

63. Octadecenoate transport via proton symport (OCDCEAt2pp)
   H+ [periplasm] + Octadecenoate (n-C18:1) [periplasm] => H+ [cytosol] + Octadecenoate (n-C18:1) [cytosol]
   Genes: SEED_fig_6666666_304738_peg_477

64. PACt2r
   H+ [extracellular space] + Phenylacetic acid [extracellular space] <=> H+ [cytosol] + Phenylacetic acid [cytosol]

65. Phosphate transport via ABC system (PIabc), EC 3.6.3.27
   ATP [cytosol] + H2O [cytosol] + Phosphate [extracellular space] => ADP [cytosol] + H+ [cytosol] + 2 Phosphate [cytosol]
   Genes: SEED_fig_6666666_304738_peg_1579 or (SEED_fig_6666666_304738_peg_1579 and SEED_fig_6666666_304738_peg_1695) or (SEED_fig_6666666_304738_peg_1577 and SEED_fig_6666666_304738_peg_1578 and SEED_fig_6666666_304738_peg_1579)

66. Phosphate transport in/out via three Na+ symporter (PIt7)
   3 Sodium [extracellular space] + Phosphate [extracellular space] => 3 Sodium [cytosol] + Phosphate [cytosol]
   Genes: SEED_fig_6666666_304738_peg_2134

67. L-proline transport via ABC system (PROabc)
   ATP [cytosol] + H2O [cytosol] + L-Proline [extracellular space] => ADP [cytosol] + H+ [cytosol] + Phosphate [cytosol] + L-Proline [cytosol]
   Genes: SEED_fig_6666666_304738_peg_1664 and SEED_fig_6666666_304738_peg_1665

68. Putrescine transport via ABC system (PTRCabc), EC 3.6.3.31
   ATP [cytosol] + H2O [cytosol] + Putrescine [extracellular space] => ADP [cytosol] + H+ [cytosol] + Phosphate [cytosol] + Putrescine [cytosol]
   Genes: SEED_fig_6666666_304738_peg_659 or (SEED_fig_6666666_304738_peg_3272 and SEED_fig_6666666_304738_peg_659) or (SEED_fig_6666666_304738_peg_1800 and SEED_fig_6666666_304738_peg_3271 and SEED_fig_6666666_304738_peg_3272 and SEED_fig_6666666_304738_peg_3274) or (SEED_fig_6666666_304738_peg_3276 and SEED_fig_6666666_304738_peg_3277 and SEED_fig_6666666_304738_peg_3278 and SEED_fig_6666666_304738_peg_3279)

69. Agmatine/putrescine antiporter (periplasm) (AGMPTRCtpp)
   Putrescine [cytosol] + Agmatine [periplasm] <=> Agmatine [cytosol] + Putrescine [periplasm]

70. D-ribose transport via ABC system (RIBabc), EC 3.6.3.17
   ATP [cytosol] + H2O [cytosol] + D-Ribose [extracellular space] => ADP [cytosol] + H+ [cytosol] + Phosphate [cytosol] + D-Ribose [cytosol]
   Genes: SEED_fig_6666666_304738_peg_3187 or SEED_fig_6666666_304738_peg_3206 or (SEED_fig_6666666_304738_peg_222 and SEED_fig_6666666_304738_peg_223 and SEED_fig_6666666_304738_peg_224)

71. Ferredoxin:NAD oxidoreductase ( 2 protons traslocation) (RNF)
   3 H+ [cytosol] + Nicotinamide adenine dinucleotide [cytosol] + Ferredoxin (reduced form 4:2) [cytosol] => Nicotinamide adenine dinucleotide - reduced [cytosol] + 2 H+ [extracellular space] + Ferredoxin (oxidized form 4:2) [cytosol]
   Genes: SEED_fig_6666666_304738_peg_1039 and SEED_fig_6666666_304738_peg_1041 and SEED_fig_6666666_304738_peg_1042 and SEED_fig_6666666_304738_peg_1043 and SEED_fig_6666666_304738_peg_1044

72. L-serine transport via ABC system (periplasm) (SERabcpp)
   ATP [cytosol] + H2O [cytosol] + L-Serine [periplasm] => ADP [cytosol] + H+ [cytosol] + Phosphate [cytosol] + L-Serine [cytosol]
   Genes: SEED_fig_6666666_304738_peg_2067 and SEED_fig_6666666_304738_peg_3204 and SEED_fig_6666666_304738_peg_737

73. Sulfate transport in via proton symport (SO4t2)
   H+ [extracellular space] + Sulfate [extracellular space] => H+ [cytosol] + Sulfate [cytosol]
   Genes: SEED_fig_6666666_304738_peg_2788 or SEED_fig_6666666_304738_peg_3324

74. Spermidine transport via ABC system (SPMDabc), EC 3.6.3.31
   ATP [cytosol] + H2O [cytosol] + Spermidine [extracellular space] => ADP [cytosol] + H+ [cytosol] + Phosphate [cytosol] + Spermidine [cytosol]
   Genes: SEED_fig_6666666_304738_peg_659 or (SEED_fig_6666666_304738_peg_3272 and SEED_fig_6666666_304738_peg_659) or (SEED_fig_6666666_304738_peg_3274 and SEED_fig_6666666_304738_peg_659) or (SEED_fig_6666666_304738_peg_3276 and SEED_fig_6666666_304738_peg_3277 and SEED_fig_6666666_304738_peg_3278 and SEED_fig_6666666_304738_peg_3279)

75. Sulfur diffusion (St)
   Sulfur [extracellular space] <=> Sulfur [cytosol]
   Genes: none (spontaneous)

76. Sulfate transport via ABC system (SULabc), EC 3.6.3.25
   ATP [cytosol] + H2O [cytosol] + Sulfate [extracellular space] => ADP [cytosol] + H+ [cytosol] + Phosphate [cytosol] + Sulfate [cytosol]
   Genes: SEED_fig_6666666_304738_peg_1657 or SEED_fig_6666666_304738_peg_1800 or SEED_fig_6666666_304738_peg_3324 or (SEED_fig_6666666_304738_peg_1588 and SEED_fig_6666666_304738_peg_3906 and SEED_fig_6666666_304738_peg_3907 and SEED_fig_6666666_304738_peg_3908) or (SEED_fig_6666666_304738_peg_3906 and SEED_fig_6666666_304738_peg_3907 and SEED_fig_6666666_304738_peg_3908 and SEED_fig_6666666_304738_peg_3909)

77. Tartrate/succinate antiporter (TARTRt7)
   Succinate [cytosol] + L-tartrate [extracellular space] <=> L-tartrate [cytosol] + Succinate [extracellular space]

78. Taurine transport via ABC system (TAURabc), EC 3.6.3.36
   ATP [cytosol] + H2O [cytosol] + Taurine [extracellular space] => ADP [cytosol] + H+ [cytosol] + Phosphate [cytosol] + Taurine [cytosol]
   Genes: (SEED_fig_6666666_304738_peg_2175 and SEED_fig_6666666_304738_peg_3116) or (SEED_fig_6666666_304738_peg_1809 and SEED_fig_6666666_304738_peg_2175 and SEED_fig_6666666_304738_peg_2177)

79. Trehalose  transport via ABC system (TREabc)
   ATP [cytosol] + H2O [cytosol] + Trehalose [extracellular space] => ADP [cytosol] + H+ [cytosol] + Phosphate [cytosol] + Trehalose [cytosol]
   Genes: SEED_fig_6666666_304738_peg_222 and SEED_fig_6666666_304738_peg_223 and SEED_fig_6666666_304738_peg_224

80. Trehalose transport via PEP:Pyr PTS (TREpts), EC 2.7.1.69
   Phosphoenolpyruvate [cytosol] + Trehalose [extracellular space] => Pyruvate [cytosol] + Alpha,alpha'-Trehalose 6-phosphate [cytosol]
   Genes: SEED_fig_6666666_304738_peg_3497 and SEED_fig_6666666_304738_peg_935

81. Thiosulfate transport via ABC system (TSULabc), EC 3.6.3.25
   ATP [cytosol] + H2O [cytosol] + Thiosulfate [extracellular space] => ADP [cytosol] + H+ [cytosol] + Phosphate [cytosol] + Thiosulfate [cytosol]
   Genes: SEED_fig_6666666_304738_peg_1657 or SEED_fig_6666666_304738_peg_1800 or SEED_fig_6666666_304738_peg_3324 or (SEED_fig_6666666_304738_peg_3906 and SEED_fig_6666666_304738_peg_3907 and SEED_fig_6666666_304738_peg_3908) or (SEED_fig_6666666_304738_peg_3906 and SEED_fig_6666666_304738_peg_3907 and SEED_fig_6666666_304738_peg_3908 and SEED_fig_6666666_304738_peg_3909)

82. Tetradecanoate transport via proton symport (TTDCAt2)
   H+ [extracellular space] + Tetradecanoate (n-C14:0) [extracellular space] => H+ [cytosol] + Tetradecanoate (n-C14:0) [cytosol]
   Genes: SEED_fig_6666666_304738_peg_2982

83. Uracil transport in via proton symport (URAt2)
   H+ [extracellular space] + Uracil [extracellular space] => H+ [cytosol] + Uracil [cytosol]
   Genes: SEED_fig_6666666_304738_peg_2747

84. L-valine transport via ABC system (VALabc)
   ATP [cytosol] + H2O [cytosol] + L-Valine [extracellular space] => ADP [cytosol] + H+ [cytosol] + Phosphate [cytosol] + L-Valine [cytosol]
   Genes: (SEED_fig_6666666_304738_peg_1878 and SEED_fig_6666666_304738_peg_1879 and SEED_fig_6666666_304738_peg_1881 and SEED_fig_6666666_304738_peg_1882) or (SEED_fig_6666666_304738_peg_705 and SEED_fig_6666666_304738_peg_707 and SEED_fig_6666666_304738_peg_708 and SEED_fig_6666666_304738_peg_709 and SEED_fig_6666666_304738_peg_737)

85. L valine reversible transport via proton symport (VALt2r)
   H+ [extracellular space] + L-Valine [extracellular space] <=> H+ [cytosol] + L-Valine [cytosol]
   Genes: SEED_fig_6666666_304738_peg_845 or (SEED_fig_6666666_304738_peg_844 and SEED_fig_6666666_304738_peg_845)

86. D-xylose transport via ABC system (XYLabc)
   ATP [cytosol] + H2O [cytosol] + D-Xylose [extracellular space] => ADP [cytosol] + H+ [cytosol] + Phosphate [cytosol] + D-Xylose [cytosol]
   Genes: SEED_fig_6666666_304738_peg_3206 or (SEED_fig_6666666_304738_peg_3066 and SEED_fig_6666666_304738_peg_526) or (SEED_fig_6666666_304738_peg_222 and SEED_fig_6666666_304738_peg_223 and SEED_fig_6666666_304738_peg_224)

87. Zinc transport via ABC system (ZNabc), EC 3.6.3.5
   ATP [cytosol] + H2O [cytosol] + Zinc [extracellular space] => ADP [cytosol] + H+ [cytosol] + Phosphate [cytosol] + Zinc [cytosol]
   Genes: SEED_fig_6666666_304738_peg_2292

88. Acetoin transport via ABC system (ACTNabc)
   ATP [cytosol] + H2O [cytosol] + R Acetoin [extracellular space] => ADP [cytosol] + H+ [cytosol] + Phosphate [cytosol] + R Acetoin [cytosol]
   Genes: SEED_fig_6666666_304738_peg_306 and SEED_fig_6666666_304738_peg_3878

89. Acetoin efflux  via ABC system (ACTNabc1)
   ATP [cytosol] + H2O [cytosol] + R Acetoin [cytosol] => ADP [cytosol] + H+ [cytosol] + Phosphate [cytosol] + R Acetoin [extracellular space]
   Genes: SEED_fig_6666666_304738_peg_306 and SEED_fig_6666666_304738_peg_3878

Genes: SEED_fig_6666666_304738_peg_3497, SEED_fig_6666666_304738_peg_935, SEED_fig_6666666_304738_peg_306, SEED_fig_6666666_304738_peg_3878, SEED_fig_6666666_304738_peg_1878, SEED_fig_6666666_304738_peg_1879, SEED_fig_6666666_304738_peg_1881, SEED_fig_6666666_304738_peg_1882, SEED_fig_6666666_304738_peg_705, SEED_fig_6666666_304738_peg_707, SEED_fig_6666666_304738_peg_708, SEED_fig_6666666_304738_peg_709, SEED_fig_6666666_304738_peg_737, SEED_fig_6666666_304738_peg_2216, SEED_fig_6666666_304738_peg_2030, SEED_fig_6666666_304738_peg_2104, SEED_fig_6666666_304738_peg_1598, SEED_fig_6666666_304738_peg_528, SEED_fig_6666666_304738_peg_3117, SEED_fig_6666666_304738_peg_3067, SEED_fig_6666666_304738_peg_3068, SEED_fig_6666666_304738_peg_527, SEED_fig_6666666_304738_peg_2569, SEED_fig_6666666_304738_peg_3919, SEED_fig_6666666_304738_peg_880, SEED_fig_6666666_304738_peg_1958, SEED_fig_6666666_304738_peg_1917, SEED_fig_6666666_304738_peg_1918, SEED_fig_6666666_304738_peg_1919, SEED_fig_6666666_304738_peg_1151, SEED_fig_6666666_304738_peg_933, SEED_fig_6666666_304738_peg_222, SEED_fig_6666666_304738_peg_223, SEED_fig_6666666_304738_peg_224, SEED_fig_6666666_304738_peg_925, SEED_fig_6666666_304738_peg_3840, SEED_fig_6666666_304738_peg_2031, SEED_fig_6666666_304738_peg_2032, SEED_fig_6666666_304738_peg_3849, SEED_fig_6666666_304738_peg_3841, SEED_fig_6666666_304738_peg_2067, SEED_fig_6666666_304738_peg_3204, SEED_fig_6666666_304738_peg_188, SEED_fig_6666666_304738_peg_189, SEED_fig_6666666_304738_peg_190, SEED_fig_6666666_304738_peg_191, SEED_fig_6666666_304738_peg_1664, SEED_fig_6666666_304738_peg_1665, SEED_fig_6666666_304738_peg_2196, SEED_fig_6666666_304738_peg_2863, SEED_fig_6666666_304738_peg_2214, SEED_fig_6666666_304738_peg_2982, SEED_fig_6666666_304738_peg_316, SEED_fig_6666666_304738_peg_1904, SEED_fig_6666666_304738_peg_1906, SEED_fig_6666666_304738_peg_845, SEED_fig_6666666_304738_peg_844, SEED_fig_6666666_304738_peg_659, SEED_fig_6666666_304738_peg_3529, SEED_fig_6666666_304738_peg_2215, SEED_fig_6666666_304738_peg_2175, SEED_fig_6666666_304738_peg_3116, SEED_fig_6666666_304738_peg_2213, SEED_fig_6666666_304738_peg_3395, SEED_fig_6666666_304738_peg_3397, SEED_fig_6666666_304738_peg_3396, SEED_fig_6666666_304738_peg_936, SEED_fig_6666666_304738_peg_2292, SEED_fig_6666666_304738_peg_3473, SEED_fig_6666666_304738_peg_1657, SEED_fig_6666666_304738_peg_3220, SEED_fig_6666666_304738_peg_120, SEED_fig_6666666_304738_peg_121, SEED_fig_6666666_304738_peg_122, SEED_fig_6666666_304738_peg_123, SEED_fig_6666666_304738_peg_124, SEED_fig_6666666_304738_peg_125, SEED_fig_6666666_304738_peg_1257, SEED_fig_6666666_304738_peg_2999, SEED_fig_6666666_304738_peg_2009, SEED_fig_6666666_304738_peg_385, SEED_fig_6666666_304738_peg_477, SEED_fig_6666666_304738_peg_1579, SEED_fig_6666666_304738_peg_1695, SEED_fig_6666666_304738_peg_1577, SEED_fig_6666666_304738_peg_1578, SEED_fig_6666666_304738_peg_2134, SEED_fig_6666666_304738_peg_3272, SEED_fig_6666666_304738_peg_1800, SEED_fig_6666666_304738_peg_3271, SEED_fig_6666666_304738_peg_3274, SEED_fig_6666666_304738_peg_3276, SEED_fig_6666666_304738_peg_3277, SEED_fig_6666666_304738_peg_3278, SEED_fig_6666666_304738_peg_3279, SEED_fig_6666666_304738_peg_3187, SEED_fig_6666666_304738_peg_3206, SEED_fig_6666666_304738_peg_1039, SEED_fig_6666666_304738_peg_1041, SEED_fig_6666666_304738_peg_1042, SEED_fig_6666666_304738_peg_1043, SEED_fig_6666666_304738_peg_1044, SEED_fig_6666666_304738_peg_2788, SEED_fig_6666666_304738_peg_3324, SEED_fig_6666666_304738_peg_1588, SEED_fig_6666666_304738_peg_3906, SEED_fig_6666666_304738_peg_3907, SEED_fig_6666666_304738_peg_3908, SEED_fig_6666666_304738_peg_3909, SEED_fig_6666666_304738_peg_1809, SEED_fig_6666666_304738_peg_2177, SEED_fig_6666666_304738_peg_2747, SEED_fig_6666666_304738_peg_3066, SEED_fig_6666666_304738_peg_526